Organism: Escherichia coli (strain 55989 / EAEC)
Category: Metabolic
Propagated by homology from PW001045

## Summary
Phospholipids are membrane components in E. coli. The major phospholipids of E. coli are phosphatidylethanolamine, phosphatidylglycerol, and cardiolipin. All phospholipids contain sn-glycerol-3-phosphate esterified with fatty acids at the sn-1 and sn-2 positions. The reaction starts from a glycerone phosphate (dihydroxyacetone phosphate) produced in glycolysis. The glycerone phosphate is transformed into an sn-glycerol 3-phosphate (glycerol 3 phosphate) by NADPH-driven glycerol-3-phosphate dehydrogenase. sn-Glycerol 3-phosphate is transformed to a 1-acyl-sn-glycerol 3-phosphate (lysophosphatidic acid). This can be achieved by an sn-glycerol-3-phosphate acyltransferase that interacts either with a long-chain acyl-CoA or with an acyl-[acp]. The 1-acyl-sn-glycerol 3-phosphate is transformed into a 1,2-diacyl-sn-glycerol 3-phosphate (phosphatidic acid) through a 1-acylglycerol-3-phosphate O-acyltransferase. This compound is then converted into a CPD-diacylglycerol through a CTP phosphatidate cytididyltransferase. CPD-diacylglycerol can be transformed either into an L-1-phosphatidylserine or an L-1-phosphatidylglycerol-phosphate through a phosphatidylserine synthase or a phosphatidylglycerophosphate synthase, respectively. The L-1-phosphatidylserine transforms into L-1-phosphatidylethanolamine through a phosphatidylserine decarboxylase. On the other hand, L-1-phosphatidylglycerol-phosphate gets transformed into an L-1-phosphatidyl-glycerol through a phosphatidylglycerophosphatase. These 2 products combine to produce a cardiolipin and an ethanolamine. The L-1 phosphatidyl-glycerol can also interact with cardiolipin synthase resulting in a glycerol and a cardiolipin.

## Reactions among these elements
1. acyl-[acp]  + Glycerol 3-phosphate => a holo-[acyl-carrier protein] + LysoPA(14:0/0:0); catalysed by glycerol-3-phosphate acyltransferase
2. LysoPA(14:0/0:0) + Oleoyl-CoA => Coenzyme A + PA(14:0/18:1(9Z)); catalysed by 1-Acyl-sn-glycerol-3-phosphate acyltransferase
3. PA(14:0/18:1(9Z)) + Hydrogen Ion + Cytidine triphosphate => Pyrophosphate + CDP-DG(14:0/18:1(9Z)); catalysed by Phosphatidate cytidylyltransferase
4. PG(14:0/17:0cycw7) + PE(14:0/18:1(9Z)) => Ethanolamine + CL(14:0/18:1(9Z)/14:0/17:0cycw7); catalysed by cardiolipin synthase c
5. Tetradecanoyl-CoA  + Glycerol 3-phosphate => Coenzyme A + LysoPA(14:0/0:0); catalysed by Glycerol-3-phosphate acyltransferase, glycerol-3-phosphate acyltransferase

## Proteins
Glycerol-3-phosphate dehydrogenase [NAD(P)+]; 1-acyl-sn-glycerol-3-phosphate acyltransferase; Glycerol-3-phosphate acyltransferase; Phosphatidate cytidylyltransferase; Cardiolipin synthase C; Phosphatidylserine decarboxylase proenzyme; CDP-diacylglycerol--glycerol-3-phosphate 3-phosphatidyltransferase; Phosphatidylglycerophosphatase A; Cardiolipin synthase B; Cardiolipin synthase A; Pyruvate dehydrogenase

## Genes in the diagram
gpsA, plsC, plsB, ynbB, ymdC, psd, pgsA, ybjG, pgpA, ybhO, clsA

## Metabolites
acyl-[acp] ; a holo-[acyl-carrier protein]; Carbon dioxide; CDP-DG(14:0/17:0cycw7); CDP-DG(14:0/18:1(9Z)); CL(14:0/18:1(9Z)/14:0/17:0cycw7); Coenzyme A; Cytidine monophosphate; Cytidine triphosphate; Dihydroxyacetone phosphate; diphosphate; Ethanolamine; Glycerol; Glycerol 3-phosphate; Hydrogen Ion; L-Serine; LysoPA(14:0/0:0); NADP; NADPH; Oleoyl-CoA; PA(14:0/18:1(9Z)); PE(14:0/18:1(9Z)); PG(14:0/17:0cycw7); PG(14:0/18:1(9Z)); PGP(14:0/17:0cycw7); Phosphate; PS(14:0/18:1(9Z)); Pyrophosphate; Tetradecanoyl-CoA ; Water

Pathway: Phospholipid Biosynthesis CL(14:0/18:1(9Z)/14:0/17:0cycw7) (PW687627)